A KEGG organism pathway
Organism: Haemophilus influenzae C486 (Prokaryotes > Bacteria > other Gammaproteobacteria > Haemophilus)
Projected from a reference pathway through KEGG orthologs, so not all of it need apply to this organism.

## Reactions
- L-Methionine => S-Adenosyl-L-methionine. Orthophosphate + Diphosphate + S-Adenosyl-L-methionine <=> ATP + L-Methionine + H2O (R00177, EC 2.5.1.6). Catalysed by S-adenosylmethionine synthetase: metK (NTHIC486_01571).
- 3-Dehydroshikimate => 3,5-Dehydroshikimate. 3-Dehydroshikimate + NADP+ <=> 3,5-Dehydroshikimate + NADPH + H+ (R12885, EC 1.1.1.25). Catalysed by shikimate dehydrogenase: aroE (NTHIC486_00340).

The pathway described above: Biosynthesis of various plant secondary metabolites - Haemophilus influenzae C486
KEGG pathway hic00999
Class: Metabolism > Biosynthesis of other secondary metabolites
